Phosphatidylinositol-glycan-specific phospholipase D (gene GPLD1, UniProt P80108, HMDBP01585, locus 6p22.1); also called GPI-PLD, GPI-specific phospholipase D, Glycoprotein phospholipase D, Glycosyl-phosphatidylinositol-specific phospholipase D, PI-G PLD (part 6 of 11)

Organism: Homo sapiens

Associated metabolites:
PA(20:4(5Z,8Z,11Z,14Z)/20:4(5Z,8Z,11Z,14Z)-OH(20)); PA(20:4(5Z,8Z,11Z,14Z)/20:4(6E,8Z,11Z,13E)-2OH(5S,15S)); PA(20:4(5Z,8Z,11Z,14Z)/20:4(6E,8Z,11Z,14Z)+=O(5)); PA(20:4(5Z,8Z,11Z,14Z)/20:4(6E,8Z,11Z,14Z)-OH(5S)); PA(20:4(5Z,8Z,11Z,14Z)/20:4(6Z,8E,10E,14Z)-2OH(5S,12R)); PA(20:4(5Z,8Z,11Z,14Z)/20:4(7E,9E,11Z,13E)-3OH(5S,6R,15S)); PA(20:4(5Z,8Z,11Z,14Z)/20:4(8Z,11Z,14Z,17Z)); PA(20:4(5Z,8Z,11Z,14Z)/20:4(8Z,11Z,14Z,17Z)-2OH(5S,6R)); PA(20:4(5Z,8Z,11Z,14Z)/20:5(5Z,8Z,10E,14Z,17Z)-OH(12)); PA(20:4(5Z,8Z,11Z,14Z)/20:5(5Z,8Z,11Z,14Z,16E)-OH(18)); PA(20:4(5Z,8Z,11Z,14Z)/20:5(5Z,8Z,11Z,14Z,16E)-OH(18R)); PA(20:4(5Z,8Z,11Z,14Z)/20:5(5Z,8Z,11Z,14Z,17Z)); PA(20:4(5Z,8Z,11Z,14Z)/20:5(6E,8Z,11Z,14Z,17Z)-OH(5)); PA(20:4(5Z,8Z,11Z,14Z)/20:5(7Z,9Z,11E,13E,17Z)-3OH(5,6,15)); PA(20:4(5Z,8Z,11Z,14Z)/22:0); PA(20:4(5Z,8Z,11Z,14Z)/22:1(13Z)); PA(20:4(5Z,8Z,11Z,14Z)/22:2(13Z,16Z)); PA(20:4(5Z,8Z,11Z,14Z)/22:4(7Z,10Z,13Z,16Z)); PA(20:4(5Z,8Z,11Z,14Z)/22:5(4Z,7Z,10Z,13Z,16Z)); PA(20:4(5Z,8Z,11Z,14Z)/22:5(4Z,7Z,10Z,13Z,19Z)-O(16,17)); PA(20:4(5Z,8Z,11Z,14Z)/22:5(7Z,10Z,13Z,16Z,19Z)); PA(20:4(5Z,8Z,11Z,14Z)/22:6(4Z,7Z,10Z,12E,16Z,19Z)-OH(14)); PA(20:4(5Z,8Z,11Z,14Z)/22:6(4Z,7Z,10Z,13E,15E,19Z)-OH(17)); PA(20:4(5Z,8Z,11Z,14Z)/22:6(4Z,7Z,10Z,13Z,16Z,19Z)); PA(20:4(5Z,8Z,11Z,14Z)/22:6(4Z,7Z,11E,13Z,15E,19Z)-2OH(10S,17)); PA(20:4(5Z,8Z,11Z,14Z)/22:6(4Z,8Z,10Z,13Z,16Z,19Z)-OH(7)); PA(20:4(5Z,8Z,11Z,14Z)/22:6(5Z,7Z,10Z,13Z,16Z,19Z)-OH(4)); PA(20:4(5Z,8Z,11Z,14Z)/22:6(5Z,8E,10Z,13Z,15E,19Z)-2OH(7S, 17S)); PA(20:4(5Z,8Z,11Z,14Z)/24:0); PA(20:4(5Z,8Z,11Z,14Z)/24:1(15Z)); PA(20:4(5Z,8Z,11Z,14Z)/5-iso PGF2VI); PA(20:4(5Z,8Z,11Z,14Z)/6 keto-PGF1alpha); PA(20:4(5Z,8Z,11Z,14Z)/LTE4); PA(20:4(5Z,8Z,11Z,14Z)/PGD1); PA(20:4(5Z,8Z,11Z,14Z)/PGD2); PA(20:4(5Z,8Z,11Z,14Z)/PGE1); PA(20:4(5Z,8Z,11Z,14Z)/PGE2); PA(20:4(5Z,8Z,11Z,14Z)/PGF1alpha); PA(20:4(5Z,8Z,11Z,14Z)/PGF2alpha); PA(20:4(5Z,8Z,11Z,14Z)/PGJ2); PA(20:4(5Z,8Z,11Z,14Z)/TXB2); PA(20:4(6E,8Z,11Z,13E)-2OH(5S,15S)/10:0); PA(20:4(6E,8Z,11Z,13E)-2OH(5S,15S)/12:0); PA(20:4(6E,8Z,11Z,13E)-2OH(5S,15S)/13:0); PA(20:4(6E,8Z,11Z,13E)-2OH(5S,15S)/14:0); PA(20:4(6E,8Z,11Z,13E)-2OH(5S,15S)/14:1(9Z)); PA(20:4(6E,8Z,11Z,13E)-2OH(5S,15S)/15:0); PA(20:4(6E,8Z,11Z,13E)-2OH(5S,15S)/16:0); PA(20:4(6E,8Z,11Z,13E)-2OH(5S,15S)/16:1(9Z)); PA(20:4(6E,8Z,11Z,13E)-2OH(5S,15S)/17:0); PA(20:4(6E,8Z,11Z,13E)-2OH(5S,15S)/18:0); PA(20:4(6E,8Z,11Z,13E)-2OH(5S,15S)/18:1(11Z)); PA(20:4(6E,8Z,11Z,13E)-2OH(5S,15S)/18:1(9Z)); PA(20:4(6E,8Z,11Z,13E)-2OH(5S,15S)/18:2(9Z,11Z)); PA(20:4(6E,8Z,11Z,13E)-2OH(5S,15S)/18:2(9Z,12Z)); PA(20:4(6E,8Z,11Z,13E)-2OH(5S,15S)/18:3(6Z,9Z,12Z)); PA(20:4(6E,8Z,11Z,13E)-2OH(5S,15S)/18:3(9Z,12Z,15Z)); PA(20:4(6E,8Z,11Z,13E)-2OH(5S,15S)/18:4(6Z,9Z,12Z,15Z)); PA(20:4(6E,8Z,11Z,13E)-2OH(5S,15S)/19:0); PA(20:4(6E,8Z,11Z,13E)-2OH(5S,15S)/19:2(10Z,13Z)); PA(20:4(6E,8Z,11Z,13E)-2OH(5S,15S)/20:0); PA(20:4(6E,8Z,11Z,13E)-2OH(5S,15S)/20:1(11Z)); PA(20:4(6E,8Z,11Z,13E)-2OH(5S,15S)/20:2(11Z,14Z)); PA(20:4(6E,8Z,11Z,13E)-2OH(5S,15S)/20:3(5Z,8Z,11Z)); PA(20:4(6E,8Z,11Z,13E)-2OH(5S,15S)/20:3(8Z,11Z,14Z)); PA(20:4(6E,8Z,11Z,13E)-2OH(5S,15S)/20:4(5Z,8Z,11Z,14Z)); PA(20:4(6E,8Z,11Z,13E)-2OH(5S,15S)/20:4(8Z,11Z,14Z,17Z)); PA(20:4(6E,8Z,11Z,13E)-2OH(5S,15S)/20:5(5Z,8Z,11Z,14Z,17Z)); PA(20:4(6E,8Z,11Z,13E)-2OH(5S,15S)/21:0); PA(20:4(6E,8Z,11Z,13E)-2OH(5S,15S)/22:0); PA(20:4(6E,8Z,11Z,13E)-2OH(5S,15S)/22:1(13Z)); PA(20:4(6E,8Z,11Z,13E)-2OH(5S,15S)/22:2(13Z,16Z)); PA(20:4(6E,8Z,11Z,13E)-2OH(5S,15S)/22:4(7Z,10Z,13Z,16Z)); PA(20:4(6E,8Z,11Z,13E)-2OH(5S,15S)/22:5(4Z,7Z,10Z,13Z,16Z)); PA(20:4(6E,8Z,11Z,13E)-2OH(5S,15S)/22:5(7Z,10Z,13Z,16Z,19Z)); PA(20:4(6E,8Z,11Z,13E)-2OH(5S,15S)/22:6(4Z,7Z,10Z,13Z,16Z,19Z)); PA(20:4(6E,8Z,11Z,13E)-2OH(5S,15S)/24:0); PA(20:4(6E,8Z,11Z,13E)-2OH(5S,15S)/24:1(15Z)); PA(20:4(6E,8Z,11Z,13E)-2OH(5S,15S)/2:0); PA(20:4(6E,8Z,11Z,13E)-2OH(5S,15S)/8:0); PA(20:4(6E,8Z,11Z,13E)-2OH(5S,15S)/a-13:0); PA(20:4(6E,8Z,11Z,13E)-2OH(5S,15S)/a-15:0); PA(20:4(6E,8Z,11Z,13E)-2OH(5S,15S)/a-17:0); PA(20:4(6E,8Z,11Z,13E)-2OH(5S,15S)/a-21:0); PA(20:4(6E,8Z,11Z,13E)-2OH(5S,15S)/a-25:0); PA(20:4(6E,8Z,11Z,13E)-2OH(5S,15S)/i-12:0); PA(20:4(6E,8Z,11Z,13E)-2OH(5S,15S)/i-13:0); PA(20:4(6E,8Z,11Z,13E)-2OH(5S,15S)/i-14:0); PA(20:4(6E,8Z,11Z,13E)-2OH(5S,15S)/i-15:0); PA(20:4(6E,8Z,11Z,13E)-2OH(5S,15S)/i-16:0); PA(20:4(6E,8Z,11Z,13E)-2OH(5S,15S)/i-17:0); PA(20:4(6E,8Z,11Z,13E)-2OH(5S,15S)/i-18:0); PA(20:4(6E,8Z,11Z,13E)-2OH(5S,15S)/i-19:0); PA(20:4(6E,8Z,11Z,13E)-2OH(5S,15S)/i-20:0); PA(20:4(6E,8Z,11Z,13E)-2OH(5S,15S)/i-21:0); PA(20:4(6E,8Z,11Z,13E)-2OH(5S,15S)/i-22:0); PA(20:4(6E,8Z,11Z,13E)-2OH(5S,15S)/i-24:0); PA(20:4(6E,8Z,11Z,13E)-2OH(5S,15S)/P-16:0); PA(20:4(6E,8Z,11Z,14Z)+=O(5)/10:0); PA(20:4(6E,8Z,11Z,14Z)+=O(5)/12:0); PA(20:4(6E,8Z,11Z,14Z)+=O(5)/13:0); PA(20:4(6E,8Z,11Z,14Z)+=O(5)/14:0); PA(20:4(6E,8Z,11Z,14Z)+=O(5)/14:1(9Z)); PA(20:4(6E,8Z,11Z,14Z)+=O(5)/15:0); PA(20:4(6E,8Z,11Z,14Z)+=O(5)/16:0); PA(20:4(6E,8Z,11Z,14Z)+=O(5)/16:1(9Z)); PA(20:4(6E,8Z,11Z,14Z)+=O(5)/17:0); PA(20:4(6E,8Z,11Z,14Z)+=O(5)/18:0); PA(20:4(6E,8Z,11Z,14Z)+=O(5)/18:1(11Z)); PA(20:4(6E,8Z,11Z,14Z)+=O(5)/18:1(9Z)); PA(20:4(6E,8Z,11Z,14Z)+=O(5)/18:2(9Z,11Z)); PA(20:4(6E,8Z,11Z,14Z)+=O(5)/18:2(9Z,12Z)); PA(20:4(6E,8Z,11Z,14Z)+=O(5)/18:3(6Z,9Z,12Z)); PA(20:4(6E,8Z,11Z,14Z)+=O(5)/18:3(9Z,12Z,15Z)); PA(20:4(6E,8Z,11Z,14Z)+=O(5)/18:4(6Z,9Z,12Z,15Z)); PA(20:4(6E,8Z,11Z,14Z)+=O(5)/19:0); PA(20:4(6E,8Z,11Z,14Z)+=O(5)/19:2(10Z,13Z)); PA(20:4(6E,8Z,11Z,14Z)+=O(5)/20:0); PA(20:4(6E,8Z,11Z,14Z)+=O(5)/20:1(11Z)); PA(20:4(6E,8Z,11Z,14Z)+=O(5)/20:2(11Z,14Z)); PA(20:4(6E,8Z,11Z,14Z)+=O(5)/20:3(5Z,8Z,11Z)); PA(20:4(6E,8Z,11Z,14Z)+=O(5)/20:3(8Z,11Z,14Z)); PA(20:4(6E,8Z,11Z,14Z)+=O(5)/20:4(5Z,8Z,11Z,14Z)); PA(20:4(6E,8Z,11Z,14Z)+=O(5)/20:4(8Z,11Z,14Z,17Z)); PA(20:4(6E,8Z,11Z,14Z)+=O(5)/20:5(5Z,8Z,11Z,14Z,17Z)); PA(20:4(6E,8Z,11Z,14Z)+=O(5)/21:0); PA(20:4(6E,8Z,11Z,14Z)+=O(5)/22:0); PA(20:4(6E,8Z,11Z,14Z)+=O(5)/22:1(13Z)); PA(20:4(6E,8Z,11Z,14Z)+=O(5)/22:2(13Z,16Z)); PA(20:4(6E,8Z,11Z,14Z)+=O(5)/22:4(7Z,10Z,13Z,16Z)); PA(20:4(6E,8Z,11Z,14Z)+=O(5)/22:5(4Z,7Z,10Z,13Z,16Z)); PA(20:4(6E,8Z,11Z,14Z)+=O(5)/22:5(7Z,10Z,13Z,16Z,19Z)); PA(20:4(6E,8Z,11Z,14Z)+=O(5)/22:6(4Z,7Z,10Z,13Z,16Z,19Z)); PA(20:4(6E,8Z,11Z,14Z)+=O(5)/24:0); PA(20:4(6E,8Z,11Z,14Z)+=O(5)/24:1(15Z)); PA(20:4(6E,8Z,11Z,14Z)+=O(5)/2:0); PA(20:4(6E,8Z,11Z,14Z)+=O(5)/8:0); PA(20:4(6E,8Z,11Z,14Z)+=O(5)/a-13:0); PA(20:4(6E,8Z,11Z,14Z)+=O(5)/a-15:0); PA(20:4(6E,8Z,11Z,14Z)+=O(5)/a-17:0); PA(20:4(6E,8Z,11Z,14Z)+=O(5)/a-21:0); PA(20:4(6E,8Z,11Z,14Z)+=O(5)/a-25:0); PA(20:4(6E,8Z,11Z,14Z)+=O(5)/i-12:0); PA(20:4(6E,8Z,11Z,14Z)+=O(5)/i-13:0); PA(20:4(6E,8Z,11Z,14Z)+=O(5)/i-14:0); PA(20:4(6E,8Z,11Z,14Z)+=O(5)/i-15:0); PA(20:4(6E,8Z,11Z,14Z)+=O(5)/i-16:0); PA(20:4(6E,8Z,11Z,14Z)+=O(5)/i-17:0); PA(20:4(6E,8Z,11Z,14Z)+=O(5)/i-18:0); PA(20:4(6E,8Z,11Z,14Z)+=O(5)/i-19:0); PA(20:4(6E,8Z,11Z,14Z)+=O(5)/i-20:0); PA(20:4(6E,8Z,11Z,14Z)+=O(5)/i-21:0); PA(20:4(6E,8Z,11Z,14Z)+=O(5)/i-22:0); PA(20:4(6E,8Z,11Z,14Z)+=O(5)/i-24:0); PA(20:4(6E,8Z,11Z,14Z)+=O(5)/P-16:0); PA(20:4(6E,8Z,11Z,14Z)-OH(5S)/10:0); PA(20:4(6E,8Z,11Z,14Z)-OH(5S)/12:0); PA(20:4(6E,8Z,11Z,14Z)-OH(5S)/13:0); PA(20:4(6E,8Z,11Z,14Z)-OH(5S)/14:0); PA(20:4(6E,8Z,11Z,14Z)-OH(5S)/14:1(9Z)); PA(20:4(6E,8Z,11Z,14Z)-OH(5S)/15:0); PA(20:4(6E,8Z,11Z,14Z)-OH(5S)/16:0); PA(20:4(6E,8Z,11Z,14Z)-OH(5S)/16:1(9Z)); PA(20:4(6E,8Z,11Z,14Z)-OH(5S)/17:0); PA(20:4(6E,8Z,11Z,14Z)-OH(5S)/18:0); PA(20:4(6E,8Z,11Z,14Z)-OH(5S)/18:1(11Z)); PA(20:4(6E,8Z,11Z,14Z)-OH(5S)/18:1(9Z)); PA(20:4(6E,8Z,11Z,14Z)-OH(5S)/18:2(9Z,11Z)); PA(20:4(6E,8Z,11Z,14Z)-OH(5S)/18:2(9Z,12Z)); PA(20:4(6E,8Z,11Z,14Z)-OH(5S)/18:3(6Z,9Z,12Z)); PA(20:4(6E,8Z,11Z,14Z)-OH(5S)/18:3(9Z,12Z,15Z)); PA(20:4(6E,8Z,11Z,14Z)-OH(5S)/18:4(6Z,9Z,12Z,15Z)); PA(20:4(6E,8Z,11Z,14Z)-OH(5S)/19:0); PA(20:4(6E,8Z,11Z,14Z)-OH(5S)/19:2(10Z,13Z)); PA(20:4(6E,8Z,11Z,14Z)-OH(5S)/20:0); PA(20:4(6E,8Z,11Z,14Z)-OH(5S)/20:1(11Z)); PA(20:4(6E,8Z,11Z,14Z)-OH(5S)/20:2(11Z,14Z)); PA(20:4(6E,8Z,11Z,14Z)-OH(5S)/20:3(5Z,8Z,11Z)); PA(20:4(6E,8Z,11Z,14Z)-OH(5S)/20:3(8Z,11Z,14Z)); PA(20:4(6E,8Z,11Z,14Z)-OH(5S)/20:4(5Z,8Z,11Z,14Z)); PA(20:4(6E,8Z,11Z,14Z)-OH(5S)/20:4(8Z,11Z,14Z,17Z)); PA(20:4(6E,8Z,11Z,14Z)-OH(5S)/20:5(5Z,8Z,11Z,14Z,17Z)); PA(20:4(6E,8Z,11Z,14Z)-OH(5S)/21:0); PA(20:4(6E,8Z,11Z,14Z)-OH(5S)/22:0); PA(20:4(6E,8Z,11Z,14Z)-OH(5S)/22:1(13Z)); PA(20:4(6E,8Z,11Z,14Z)-OH(5S)/22:2(13Z,16Z)); PA(20:4(6E,8Z,11Z,14Z)-OH(5S)/22:4(7Z,10Z,13Z,16Z)); PA(20:4(6E,8Z,11Z,14Z)-OH(5S)/22:5(4Z,7Z,10Z,13Z,16Z)); PA(20:4(6E,8Z,11Z,14Z)-OH(5S)/22:5(7Z,10Z,13Z,16Z,19Z)); PA(20:4(6E,8Z,11Z,14Z)-OH(5S)/22:6(4Z,7Z,10Z,13Z,16Z,19Z)); PA(20:4(6E,8Z,11Z,14Z)-OH(5S)/24:0); PA(20:4(6E,8Z,11Z,14Z)-OH(5S)/24:1(15Z)); PA(20:4(6E,8Z,11Z,14Z)-OH(5S)/2:0); PA(20:4(6E,8Z,11Z,14Z)-OH(5S)/8:0); PA(20:4(6E,8Z,11Z,14Z)-OH(5S)/a-13:0); PA(20:4(6E,8Z,11Z,14Z)-OH(5S)/a-15:0); PA(20:4(6E,8Z,11Z,14Z)-OH(5S)/a-17:0); PA(20:4(6E,8Z,11Z,14Z)-OH(5S)/a-21:0); PA(20:4(6E,8Z,11Z,14Z)-OH(5S)/a-25:0); PA(20:4(6E,8Z,11Z,14Z)-OH(5S)/i-12:0); PA(20:4(6E,8Z,11Z,14Z)-OH(5S)/i-13:0); PA(20:4(6E,8Z,11Z,14Z)-OH(5S)/i-14:0); PA(20:4(6E,8Z,11Z,14Z)-OH(5S)/i-15:0); PA(20:4(6E,8Z,11Z,14Z)-OH(5S)/i-16:0); PA(20:4(6E,8Z,11Z,14Z)-OH(5S)/i-17:0); PA(20:4(6E,8Z,11Z,14Z)-OH(5S)/i-18:0); PA(20:4(6E,8Z,11Z,14Z)-OH(5S)/i-19:0); PA(20:4(6E,8Z,11Z,14Z)-OH(5S)/i-20:0); PA(20:4(6E,8Z,11Z,14Z)-OH(5S)/i-21:0); PA(20:4(6E,8Z,11Z,14Z)-OH(5S)/i-22:0); PA(20:4(6E,8Z,11Z,14Z)-OH(5S)/i-24:0); PA(20:4(6E,8Z,11Z,14Z)-OH(5S)/P-16:0); PA(20:4(6Z,8E,10E,14Z)-2OH(5S,12R)/10:0); PA(20:4(6Z,8E,10E,14Z)-2OH(5S,12R)/12:0); PA(20:4(6Z,8E,10E,14Z)-2OH(5S,12R)/13:0); PA(20:4(6Z,8E,10E,14Z)-2OH(5S,12R)/14:0); PA(20:4(6Z,8E,10E,14Z)-2OH(5S,12R)/14:1(9Z)); PA(20:4(6Z,8E,10E,14Z)-2OH(5S,12R)/15:0); PA(20:4(6Z,8E,10E,14Z)-2OH(5S,12R)/16:0); PA(20:4(6Z,8E,10E,14Z)-2OH(5S,12R)/16:1(9Z)); PA(20:4(6Z,8E,10E,14Z)-2OH(5S,12R)/17:0); PA(20:4(6Z,8E,10E,14Z)-2OH(5S,12R)/18:0); PA(20:4(6Z,8E,10E,14Z)-2OH(5S,12R)/18:1(11Z)); PA(20:4(6Z,8E,10E,14Z)-2OH(5S,12R)/18:1(9Z)); PA(20:4(6Z,8E,10E,14Z)-2OH(5S,12R)/18:2(9Z,11Z)); PA(20:4(6Z,8E,10E,14Z)-2OH(5S,12R)/18:2(9Z,12Z)); PA(20:4(6Z,8E,10E,14Z)-2OH(5S,12R)/18:3(6Z,9Z,12Z)); PA(20:4(6Z,8E,10E,14Z)-2OH(5S,12R)/18:3(9Z,12Z,15Z)); PA(20:4(6Z,8E,10E,14Z)-2OH(5S,12R)/18:4(6Z,9Z,12Z,15Z)); PA(20:4(6Z,8E,10E,14Z)-2OH(5S,12R)/19:0); PA(20:4(6Z,8E,10E,14Z)-2OH(5S,12R)/19:2(10Z,13Z)); PA(20:4(6Z,8E,10E,14Z)-2OH(5S,12R)/20:0); PA(20:4(6Z,8E,10E,14Z)-2OH(5S,12R)/20:1(11Z)); PA(20:4(6Z,8E,10E,14Z)-2OH(5S,12R)/20:2(11Z,14Z)); PA(20:4(6Z,8E,10E,14Z)-2OH(5S,12R)/20:3(5Z,8Z,11Z)); PA(20:4(6Z,8E,10E,14Z)-2OH(5S,12R)/20:3(8Z,11Z,14Z)); PA(20:4(6Z,8E,10E,14Z)-2OH(5S,12R)/20:4(5Z,8Z,11Z,14Z)); PA(20:4(6Z,8E,10E,14Z)-2OH(5S,12R)/20:4(8Z,11Z,14Z,17Z)); PA(20:4(6Z,8E,10E,14Z)-2OH(5S,12R)/20:5(5Z,8Z,11Z,14Z,17Z)); PA(20:4(6Z,8E,10E,14Z)-2OH(5S,12R)/21:0); PA(20:4(6Z,8E,10E,14Z)-2OH(5S,12R)/22:0); PA(20:4(6Z,8E,10E,14Z)-2OH(5S,12R)/22:1(13Z)); PA(20:4(6Z,8E,10E,14Z)-2OH(5S,12R)/22:2(13Z,16Z)); PA(20:4(6Z,8E,10E,14Z)-2OH(5S,12R)/22:4(7Z,10Z,13Z,16Z)); PA(20:4(6Z,8E,10E,14Z)-2OH(5S,12R)/22:5(4Z,7Z,10Z,13Z,16Z)); PA(20:4(6Z,8E,10E,14Z)-2OH(5S,12R)/22:5(7Z,10Z,13Z,16Z,19Z)); PA(20:4(6Z,8E,10E,14Z)-2OH(5S,12R)/22:6(4Z,7Z,10Z,13Z,16Z,19Z)); PA(20:4(6Z,8E,10E,14Z)-2OH(5S,12R)/24:0); PA(20:4(6Z,8E,10E,14Z)-2OH(5S,12R)/24:1(15Z)); PA(20:4(6Z,8E,10E,14Z)-2OH(5S,12R)/2:0); PA(20:4(6Z,8E,10E,14Z)-2OH(5S,12R)/8:0); PA(20:4(6Z,8E,10E,14Z)-2OH(5S,12R)/a-13:0); PA(20:4(6Z,8E,10E,14Z)-2OH(5S,12R)/a-15:0); PA(20:4(6Z,8E,10E,14Z)-2OH(5S,12R)/a-17:0); PA(20:4(6Z,8E,10E,14Z)-2OH(5S,12R)/a-21:0); PA(20:4(6Z,8E,10E,14Z)-2OH(5S,12R)/a-25:0); PA(20:4(6Z,8E,10E,14Z)-2OH(5S,12R)/i-12:0); PA(20:4(6Z,8E,10E,14Z)-2OH(5S,12R)/i-13:0); PA(20:4(6Z,8E,10E,14Z)-2OH(5S,12R)/i-14:0); PA(20:4(6Z,8E,10E,14Z)-2OH(5S,12R)/i-15:0); PA(20:4(6Z,8E,10E,14Z)-2OH(5S,12R)/i-16:0); PA(20:4(6Z,8E,10E,14Z)-2OH(5S,12R)/i-17:0); PA(20:4(6Z,8E,10E,14Z)-2OH(5S,12R)/i-18:0); PA(20:4(6Z,8E,10E,14Z)-2OH(5S,12R)/i-19:0); PA(20:4(6Z,8E,10E,14Z)-2OH(5S,12R)/i-20:0); PA(20:4(6Z,8E,10E,14Z)-2OH(5S,12R)/i-21:0); PA(20:4(6Z,8E,10E,14Z)-2OH(5S,12R)/i-22:0); PA(20:4(6Z,8E,10E,14Z)-2OH(5S,12R)/i-24:0); PA(20:4(6Z,8E,10E,14Z)-2OH(5S,12R)/P-16:0); PA(20:4(7E,9E,11Z,13E)-3OH(5S,6R,15S)/10:0); PA(20:4(7E,9E,11Z,13E)-3OH(5S,6R,15S)/12:0); PA(20:4(7E,9E,11Z,13E)-3OH(5S,6R,15S)/13:0); PA(20:4(7E,9E,11Z,13E)-3OH(5S,6R,15S)/14:0); PA(20:4(7E,9E,11Z,13E)-3OH(5S,6R,15S)/14:1(9Z)); PA(20:4(7E,9E,11Z,13E)-3OH(5S,6R,15S)/15:0); PA(20:4(7E,9E,11Z,13E)-3OH(5S,6R,15S)/16:0); PA(20:4(7E,9E,11Z,13E)-3OH(5S,6R,15S)/16:1(9Z)); PA(20:4(7E,9E,11Z,13E)-3OH(5S,6R,15S)/17:0); PA(20:4(7E,9E,11Z,13E)-3OH(5S,6R,15S)/18:0); PA(20:4(7E,9E,11Z,13E)-3OH(5S,6R,15S)/18:1(11Z)); PA(20:4(7E,9E,11Z,13E)-3OH(5S,6R,15S)/18:1(9Z)); PA(20:4(7E,9E,11Z,13E)-3OH(5S,6R,15S)/18:2(9Z,11Z)); PA(20:4(7E,9E,11Z,13E)-3OH(5S,6R,15S)/18:2(9Z,12Z)); PA(20:4(7E,9E,11Z,13E)-3OH(5S,6R,15S)/18:3(6Z,9Z,12Z)); PA(20:4(7E,9E,11Z,13E)-3OH(5S,6R,15S)/18:3(9Z,12Z,15Z)); PA(20:4(7E,9E,11Z,13E)-3OH(5S,6R,15S)/18:4(6Z,9Z,12Z,15Z)); PA(20:4(7E,9E,11Z,13E)-3OH(5S,6R,15S)/19:0); PA(20:4(7E,9E,11Z,13E)-3OH(5S,6R,15S)/19:2(10Z,13Z)); PA(20:4(7E,9E,11Z,13E)-3OH(5S,6R,15S)/20:0); PA(20:4(7E,9E,11Z,13E)-3OH(5S,6R,15S)/20:1(11Z)); PA(20:4(7E,9E,11Z,13E)-3OH(5S,6R,15S)/20:2(11Z,14Z)); PA(20:4(7E,9E,11Z,13E)-3OH(5S,6R,15S)/20:3(5Z,8Z,11Z)); PA(20:4(7E,9E,11Z,13E)-3OH(5S,6R,15S)/20:3(8Z,11Z,14Z)); PA(20:4(7E,9E,11Z,13E)-3OH(5S,6R,15S)/20:4(5Z,8Z,11Z,14Z)); PA(20:4(7E,9E,11Z,13E)-3OH(5S,6R,15S)/20:4(8Z,11Z,14Z,17Z)); PA(20:4(7E,9E,11Z,13E)-3OH(5S,6R,15S)/20:5(5Z,8Z,11Z,14Z,17Z)); PA(20:4(7E,9E,11Z,13E)-3OH(5S,6R,15S)/21:0); PA(20:4(7E,9E,11Z,13E)-3OH(5S,6R,15S)/22:0); PA(20:4(7E,9E,11Z,13E)-3OH(5S,6R,15S)/22:1(13Z)); PA(20:4(7E,9E,11Z,13E)-3OH(5S,6R,15S)/22:2(13Z,16Z)); PA(20:4(7E,9E,11Z,13E)-3OH(5S,6R,15S)/22:4(7Z,10Z,13Z,16Z)); PA(20:4(7E,9E,11Z,13E)-3OH(5S,6R,15S)/22:5(4Z,7Z,10Z,13Z,16Z)); PA(20:4(7E,9E,11Z,13E)-3OH(5S,6R,15S)/22:5(7Z,10Z,13Z,16Z,19Z)); PA(20:4(7E,9E,11Z,13E)-3OH(5S,6R,15S)/22:6(4Z,7Z,10Z,13Z,16Z,19Z)); PA(20:4(7E,9E,11Z,13E)-3OH(5S,6R,15S)/24:0); PA(20:4(7E,9E,11Z,13E)-3OH(5S,6R,15S)/24:1(15Z)); PA(20:4(7E,9E,11Z,13E)-3OH(5S,6R,15S)/2:0); PA(20:4(7E,9E,11Z,13E)-3OH(5S,6R,15S)/8:0); PA(20:4(7E,9E,11Z,13E)-3OH(5S,6R,15S)/a-13:0); PA(20:4(7E,9E,11Z,13E)-3OH(5S,6R,15S)/a-15:0); PA(20:4(7E,9E,11Z,13E)-3OH(5S,6R,15S)/a-17:0); PA(20:4(7E,9E,11Z,13E)-3OH(5S,6R,15S)/a-21:0); PA(20:4(7E,9E,11Z,13E)-3OH(5S,6R,15S)/a-25:0); PA(20:4(7E,9E,11Z,13E)-3OH(5S,6R,15S)/i-12:0); PA(20:4(7E,9E,11Z,13E)-3OH(5S,6R,15S)/i-13:0); PA(20:4(7E,9E,11Z,13E)-3OH(5S,6R,15S)/i-14:0); PA(20:4(7E,9E,11Z,13E)-3OH(5S,6R,15S)/i-15:0); PA(20:4(7E,9E,11Z,13E)-3OH(5S,6R,15S)/i-16:0); PA(20:4(7E,9E,11Z,13E)-3OH(5S,6R,15S)/i-17:0); PA(20:4(7E,9E,11Z,13E)-3OH(5S,6R,15S)/i-18:0); PA(20:4(7E,9E,11Z,13E)-3OH(5S,6R,15S)/i-19:0); PA(20:4(7E,9E,11Z,13E)-3OH(5S,6R,15S)/i-20:0); PA(20:4(7E,9E,11Z,13E)-3OH(5S,6R,15S)/i-21:0); PA(20:4(7E,9E,11Z,13E)-3OH(5S,6R,15S)/i-22:0); PA(20:4(7E,9E,11Z,13E)-3OH(5S,6R,15S)/i-24:0); PA(20:4(7E,9E,11Z,13E)-3OH(5S,6R,15S)/P-16:0); PA(20:4(8Z,11Z,14Z,17Z)-2OH(5S,6R)/10:0); PA(20:4(8Z,11Z,14Z,17Z)-2OH(5S,6R)/12:0); PA(20:4(8Z,11Z,14Z,17Z)-2OH(5S,6R)/13:0); PA(20:4(8Z,11Z,14Z,17Z)-2OH(5S,6R)/14:0); PA(20:4(8Z,11Z,14Z,17Z)-2OH(5S,6R)/14:1(9Z)); PA(20:4(8Z,11Z,14Z,17Z)-2OH(5S,6R)/15:0); PA(20:4(8Z,11Z,14Z,17Z)-2OH(5S,6R)/16:0); PA(20:4(8Z,11Z,14Z,17Z)-2OH(5S,6R)/16:1(9Z)); PA(20:4(8Z,11Z,14Z,17Z)-2OH(5S,6R)/17:0); PA(20:4(8Z,11Z,14Z,17Z)-2OH(5S,6R)/18:0); PA(20:4(8Z,11Z,14Z,17Z)-2OH(5S,6R)/18:1(11Z)); PA(20:4(8Z,11Z,14Z,17Z)-2OH(5S,6R)/18:1(9Z)); PA(20:4(8Z,11Z,14Z,17Z)-2OH(5S,6R)/18:2(9Z,11Z)); PA(20:4(8Z,11Z,14Z,17Z)-2OH(5S,6R)/18:2(9Z,12Z)); PA(20:4(8Z,11Z,14Z,17Z)-2OH(5S,6R)/18:3(6Z,9Z,12Z)); PA(20:4(8Z,11Z,14Z,17Z)-2OH(5S,6R)/18:3(9Z,12Z,15Z)); PA(20:4(8Z,11Z,14Z,17Z)-2OH(5S,6R)/18:4(6Z,9Z,12Z,15Z)); PA(20:4(8Z,11Z,14Z,17Z)-2OH(5S,6R)/19:0); PA(20:4(8Z,11Z,14Z,17Z)-2OH(5S,6R)/19:2(10Z,13Z)); PA(20:4(8Z,11Z,14Z,17Z)-2OH(5S,6R)/20:0); PA(20:4(8Z,11Z,14Z,17Z)-2OH(5S,6R)/20:1(11Z)); PA(20:4(8Z,11Z,14Z,17Z)-2OH(5S,6R)/20:2(11Z,14Z)); PA(20:4(8Z,11Z,14Z,17Z)-2OH(5S,6R)/20:3(5Z,8Z,11Z)); PA(20:4(8Z,11Z,14Z,17Z)-2OH(5S,6R)/20:3(8Z,11Z,14Z)); PA(20:4(8Z,11Z,14Z,17Z)-2OH(5S,6R)/20:4(5Z,8Z,11Z,14Z)); PA(20:4(8Z,11Z,14Z,17Z)-2OH(5S,6R)/20:4(8Z,11Z,14Z,17Z)); PA(20:4(8Z,11Z,14Z,17Z)-2OH(5S,6R)/20:5(5Z,8Z,11Z,14Z,17Z)); PA(20:4(8Z,11Z,14Z,17Z)-2OH(5S,6R)/21:0); PA(20:4(8Z,11Z,14Z,17Z)-2OH(5S,6R)/22:0); PA(20:4(8Z,11Z,14Z,17Z)-2OH(5S,6R)/22:1(13Z)); PA(20:4(8Z,11Z,14Z,17Z)-2OH(5S,6R)/22:2(13Z,16Z)); PA(20:4(8Z,11Z,14Z,17Z)-2OH(5S,6R)/22:4(7Z,10Z,13Z,16Z)); PA(20:4(8Z,11Z,14Z,17Z)-2OH(5S,6R)/22:5(4Z,7Z,10Z,13Z,16Z)); PA(20:4(8Z,11Z,14Z,17Z)-2OH(5S,6R)/22:5(7Z,10Z,13Z,16Z,19Z)); PA(20:4(8Z,11Z,14Z,17Z)-2OH(5S,6R)/22:6(4Z,7Z,10Z,13Z,16Z,19Z)); PA(20:4(8Z,11Z,14Z,17Z)-2OH(5S,6R)/24:0); PA(20:4(8Z,11Z,14Z,17Z)-2OH(5S,6R)/24:1(15Z)); PA(20:4(8Z,11Z,14Z,17Z)-2OH(5S,6R)/2:0); PA(20:4(8Z,11Z,14Z,17Z)-2OH(5S,6R)/8:0); PA(20:4(8Z,11Z,14Z,17Z)-2OH(5S,6R)/a-13:0); PA(20:4(8Z,11Z,14Z,17Z)-2OH(5S,6R)/a-15:0); PA(20:4(8Z,11Z,14Z,17Z)-2OH(5S,6R)/a-17:0); PA(20:4(8Z,11Z,14Z,17Z)-2OH(5S,6R)/a-21:0); PA(20:4(8Z,11Z,14Z,17Z)-2OH(5S,6R)/a-25:0); PA(20:4(8Z,11Z,14Z,17Z)-2OH(5S,6R)/i-12:0); PA(20:4(8Z,11Z,14Z,17Z)-2OH(5S,6R)/i-13:0); PA(20:4(8Z,11Z,14Z,17Z)-2OH(5S,6R)/i-14:0); PA(20:4(8Z,11Z,14Z,17Z)-2OH(5S,6R)/i-15:0); PA(20:4(8Z,11Z,14Z,17Z)-2OH(5S,6R)/i-16:0); PA(20:4(8Z,11Z,14Z,17Z)-2OH(5S,6R)/i-17:0); PA(20:4(8Z,11Z,14Z,17Z)-2OH(5S,6R)/i-18:0); PA(20:4(8Z,11Z,14Z,17Z)-2OH(5S,6R)/i-19:0); PA(20:4(8Z,11Z,14Z,17Z)-2OH(5S,6R)/i-20:0); PA(20:4(8Z,11Z,14Z,17Z)-2OH(5S,6R)/i-21:0); PA(20:4(8Z,11Z,14Z,17Z)-2OH(5S,6R)/i-22:0); PA(20:4(8Z,11Z,14Z,17Z)-2OH(5S,6R)/i-24:0); PA(20:4(8Z,11Z,14Z,17Z)-2OH(5S,6R)/P-16:0); PA(20:4(8Z,11Z,14Z,17Z)/14:0); PA(20:4(8Z,11Z,14Z,17Z)/14:1(9Z)); PA(20:4(8Z,11Z,14Z,17Z)/15:0); PA(20:4(8Z,11Z,14Z,17Z)/16:0); PA(20:4(8Z,11Z,14Z,17Z)/16:1(9Z)); PA(20:4(8Z,11Z,14Z,17Z)/18:0); PA(20:4(8Z,11Z,14Z,17Z)/18:1(11Z)); PA(20:4(8Z,11Z,14Z,17Z)/18:1(12Z)-2OH(9,10)); PA(20:4(8Z,11Z,14Z,17Z)/18:1(12Z)-O(9S,10R)); PA(20:4(8Z,11Z,14Z,17Z)/18:1(9Z)); PA(20:4(8Z,11Z,14Z,17Z)/18:1(9Z)-O(12,13)); PA(20:4(8Z,11Z,14Z,17Z)/18:2(10E,12Z)+=O(9)); PA(20:4(8Z,11Z,14Z,17Z)/18:2(9Z,11E)+=O(13)); PA(20:4(8Z,11Z,14Z,17Z)/18:2(9Z,12Z)); PA(20:4(8Z,11Z,14Z,17Z)/18:3(10,12,15)-OH(9)); PA(20:4(8Z,11Z,14Z,17Z)/18:3(6Z,9Z,12Z)); PA(20:4(8Z,11Z,14Z,17Z)/18:3(9,11,15)-OH(13)); PA(20:4(8Z,11Z,14Z,17Z)/18:3(9Z,12Z,15Z)); PA(20:4(8Z,11Z,14Z,17Z)/18:4(6Z,9Z,12Z,15Z)); PA(20:4(8Z,11Z,14Z,17Z)/20:0); PA(20:4(8Z,11Z,14Z,17Z)/20:1(11Z)); PA(20:4(8Z,11Z,14Z,17Z)/20:2(11Z,14Z)); PA(20:4(8Z,11Z,14Z,17Z)/20:3(5Z,11Z,14Z)-O(8,9)); PA(20:4(8Z,11Z,14Z,17Z)/20:3(5Z,8Z,11Z)); PA(20:4(8Z,11Z,14Z,17Z)/20:3(5Z,8Z,11Z)-O(14R,15S)); PA(20:4(8Z,11Z,14Z,17Z)/20:3(5Z,8Z,14Z)-O(11S,12R)); PA(20:4(8Z,11Z,14Z,17Z)/20:3(6,8,11)-OH(5)); PA(20:4(8Z,11Z,14Z,17Z)/20:3(8Z,11Z,14Z)); PA(20:4(8Z,11Z,14Z,17Z)/20:3(8Z,11Z,14Z)-2OH(5,6)); PA(20:4(8Z,11Z,14Z,17Z)/20:3(8Z,11Z,14Z)-O(5,6)); PA(20:4(8Z,11Z,14Z,17Z)/20:4(5E,8Z,12Z,14Z)-OH(11R)); PA(20:4(8Z,11Z,14Z,17Z)/20:4(5Z,7E,11Z,14Z)-OH(9)); PA(20:4(8Z,11Z,14Z,17Z)/20:4(5Z,8Z,10E,14Z)-OH(12S)); PA(20:4(8Z,11Z,14Z,17Z)/20:4(5Z,8Z,11Z,13E)+=O(15)); PA(20:4(8Z,11Z,14Z,17Z)/20:4(5Z,8Z,11Z,13E)-OH(15S)); PA(20:4(8Z,11Z,14Z,17Z)/20:4(5Z,8Z,11Z,14Z)); PA(20:4(8Z,11Z,14Z,17Z)/20:4(5Z,8Z,11Z,14Z)-OH(16R)); PA(20:4(8Z,11Z,14Z,17Z)/20:4(5Z,8Z,11Z,14Z)-OH(17)); PA(20:4(8Z,11Z,14Z,17Z)/20:4(5Z,8Z,11Z,14Z)-OH(18R)); PA(20:4(8Z,11Z,14Z,17Z)/20:4(5Z,8Z,11Z,14Z)-OH(19S)); PA(20:4(8Z,11Z,14Z,17Z)/20:4(5Z,8Z,11Z,14Z)-OH(20)); PA(20:4(8Z,11Z,14Z,17Z)/20:4(6E,8Z,11Z,13E)-2OH(5S,15S)); PA(20:4(8Z,11Z,14Z,17Z)/20:4(6E,8Z,11Z,14Z)+=O(5)); PA(20:4(8Z,11Z,14Z,17Z)/20:4(6E,8Z,11Z,14Z)-OH(5S)); PA(20:4(8Z,11Z,14Z,17Z)/20:4(6Z,8E,10E,14Z)-2OH(5S,12R)); PA(20:4(8Z,11Z,14Z,17Z)/20:4(7E,9E,11Z,13E)-3OH(5S,6R,15S)); PA(20:4(8Z,11Z,14Z,17Z)/20:4(8Z,11Z,14Z,17Z)); PA(20:4(8Z,11Z,14Z,17Z)/20:4(8Z,11Z,14Z,17Z)-2OH(5S,6R)); PA(20:4(8Z,11Z,14Z,17Z)/20:5(5Z,8Z,10E,14Z,17Z)-OH(12)); PA(20:4(8Z,11Z,14Z,17Z)/20:5(5Z,8Z,11Z,14Z,16E)-OH(18)); PA(20:4(8Z,11Z,14Z,17Z)/20:5(5Z,8Z,11Z,14Z,16E)-OH(18R)); PA(20:4(8Z,11Z,14Z,17Z)/20:5(5Z,8Z,11Z,14Z,17Z)); PA(20:4(8Z,11Z,14Z,17Z)/20:5(6E,8Z,11Z,14Z,17Z)-OH(5)); PA(20:4(8Z,11Z,14Z,17Z)/20:5(7Z,9Z,11E,13E,17Z)-3OH(5,6,15)); PA(20:4(8Z,11Z,14Z,17Z)/22:0); PA(20:4(8Z,11Z,14Z,17Z)/22:1(13Z)); PA(20:4(8Z,11Z,14Z,17Z)/22:2(13Z,16Z)); PA(20:4(8Z,11Z,14Z,17Z)/22:4(7Z,10Z,13Z,16Z)); PA(20:4(8Z,11Z,14Z,17Z)/22:5(4Z,7Z,10Z,13Z,16Z)); PA(20:4(8Z,11Z,14Z,17Z)/22:5(4Z,7Z,10Z,13Z,19Z)-O(16,17)); PA(20:4(8Z,11Z,14Z,17Z)/22:5(7Z,10Z,13Z,16Z,19Z)); PA(20:4(8Z,11Z,14Z,17Z)/22:6(4Z,7Z,10Z,12E,16Z,19Z)-OH(14)); PA(20:4(8Z,11Z,14Z,17Z)/22:6(4Z,7Z,10Z,13E,15E,19Z)-OH(17)); PA(20:4(8Z,11Z,14Z,17Z)/22:6(4Z,7Z,10Z,13Z,16Z,19Z)); PA(20:4(8Z,11Z,14Z,17Z)/22:6(4Z,7Z,11E,13Z,15E,19Z)-2OH(10S,17)); PA(20:4(8Z,11Z,14Z,17Z)/22:6(4Z,8Z,10Z,13Z,16Z,19Z)-OH(7)); PA(20:4(8Z,11Z,14Z,17Z)/22:6(5Z,7Z,10Z,13Z,16Z,19Z)-OH(4)); PA(20:4(8Z,11Z,14Z,17Z)/22:6(5Z,8E,10Z,13Z,15E,19Z)-2OH(7S, 17S)); PA(20:4(8Z,11Z,14Z,17Z)/24:0); PA(20:4(8Z,11Z,14Z,17Z)/24:1(15Z)); PA(20:4(8Z,11Z,14Z,17Z)/5-iso PGF2VI); PA(20:4(8Z,11Z,14Z,17Z)/6 keto-PGF1alpha); PA(20:4(8Z,11Z,14Z,17Z)/LTE4); PA(20:4(8Z,11Z,14Z,17Z)/PGD1); PA(20:4(8Z,11Z,14Z,17Z)/PGD2); PA(20:4(8Z,11Z,14Z,17Z)/PGE1); PA(20:4(8Z,11Z,14Z,17Z)/PGE2); PA(20:4(8Z,11Z,14Z,17Z)/PGF1alpha); PA(20:4(8Z,11Z,14Z,17Z)/PGF2alpha); PA(20:4(8Z,11Z,14Z,17Z)/PGJ2); PA(20:4(8Z,11Z,14Z,17Z)/TXB2); PA(20:5(5Z,8Z,10E,14Z,17Z)-OH(12)/10:0); PA(20:5(5Z,8Z,10E,14Z,17Z)-OH(12)/12:0); PA(20:5(5Z,8Z,10E,14Z,17Z)-OH(12)/13:0); PA(20:5(5Z,8Z,10E,14Z,17Z)-OH(12)/14:0); PA(20:5(5Z,8Z,10E,14Z,17Z)-OH(12)/14:1(9Z)); PA(20:5(5Z,8Z,10E,14Z,17Z)-OH(12)/15:0); PA(20:5(5Z,8Z,10E,14Z,17Z)-OH(12)/16:0); PA(20:5(5Z,8Z,10E,14Z,17Z)-OH(12)/16:1(9Z)); PA(20:5(5Z,8Z,10E,14Z,17Z)-OH(12)/17:0); PA(20:5(5Z,8Z,10E,14Z,17Z)-OH(12)/18:0); PA(20:5(5Z,8Z,10E,14Z,17Z)-OH(12)/18:1(11Z)); PA(20:5(5Z,8Z,10E,14Z,17Z)-OH(12)/18:1(9Z)); PA(20:5(5Z,8Z,10E,14Z,17Z)-OH(12)/18:2(9Z,11Z)); PA(20:5(5Z,8Z,10E,14Z,17Z)-OH(12)/18:2(9Z,12Z)); PA(20:5(5Z,8Z,10E,14Z,17Z)-OH(12)/18:3(6Z,9Z,12Z)); PA(20:5(5Z,8Z,10E,14Z,17Z)-OH(12)/18:3(9Z,12Z,15Z)); PA(20:5(5Z,8Z,10E,14Z,17Z)-OH(12)/18:4(6Z,9Z,12Z,15Z)); PA(20:5(5Z,8Z,10E,14Z,17Z)-OH(12)/19:0); PA(20:5(5Z,8Z,10E,14Z,17Z)-OH(12)/19:2(10Z,13Z)); PA(20:5(5Z,8Z,10E,14Z,17Z)-OH(12)/20:0); PA(20:5(5Z,8Z,10E,14Z,17Z)-OH(12)/20:1(11Z)); PA(20:5(5Z,8Z,10E,14Z,17Z)-OH(12)/20:2(11Z,14Z)); PA(20:5(5Z,8Z,10E,14Z,17Z)-OH(12)/20:3(5Z,8Z,11Z)); PA(20:5(5Z,8Z,10E,14Z,17Z)-OH(12)/20:3(8Z,11Z,14Z)); PA(20:5(5Z,8Z,10E,14Z,17Z)-OH(12)/20:4(5Z,8Z,11Z,14Z)); PA(20:5(5Z,8Z,10E,14Z,17Z)-OH(12)/20:4(8Z,11Z,14Z,17Z)); PA(20:5(5Z,8Z,10E,14Z,17Z)-OH(12)/20:5(5Z,8Z,11Z,14Z,17Z)); PA(20:5(5Z,8Z,10E,14Z,17Z)-OH(12)/21:0); PA(20:5(5Z,8Z,10E,14Z,17Z)-OH(12)/22:0); PA(20:5(5Z,8Z,10E,14Z,17Z)-OH(12)/22:1(13Z)); PA(20:5(5Z,8Z,10E,14Z,17Z)-OH(12)/22:2(13Z,16Z)); PA(20:5(5Z,8Z,10E,14Z,17Z)-OH(12)/22:4(7Z,10Z,13Z,16Z)); PA(20:5(5Z,8Z,10E,14Z,17Z)-OH(12)/22:5(4Z,7Z,10Z,13Z,16Z)); PA(20:5(5Z,8Z,10E,14Z,17Z)-OH(12)/22:5(7Z,10Z,13Z,16Z,19Z)); PA(20:5(5Z,8Z,10E,14Z,17Z)-OH(12)/22:6(4Z,7Z,10Z,13Z,16Z,19Z)); PA(20:5(5Z,8Z,10E,14Z,17Z)-OH(12)/24:0); PA(20:5(5Z,8Z,10E,14Z,17Z)-OH(12)/24:1(15Z)); PA(20:5(5Z,8Z,10E,14Z,17Z)-OH(12)/2:0); PA(20:5(5Z,8Z,10E,14Z,17Z)-OH(12)/8:0); PA(20:5(5Z,8Z,10E,14Z,17Z)-OH(12)/a-13:0); PA(20:5(5Z,8Z,10E,14Z,17Z)-OH(12)/a-15:0); PA(20:5(5Z,8Z,10E,14Z,17Z)-OH(12)/a-17:0); PA(20:5(5Z,8Z,10E,14Z,17Z)-OH(12)/a-21:0); PA(20:5(5Z,8Z,10E,14Z,17Z)-OH(12)/a-25:0); PA(20:5(5Z,8Z,10E,14Z,17Z)-OH(12)/i-12:0); PA(20:5(5Z,8Z,10E,14Z,17Z)-OH(12)/i-13:0); PA(20:5(5Z,8Z,10E,14Z,17Z)-OH(12)/i-14:0); PA(20:5(5Z,8Z,10E,14Z,17Z)-OH(12)/i-15:0); PA(20:5(5Z,8Z,10E,14Z,17Z)-OH(12)/i-16:0); PA(20:5(5Z,8Z,10E,14Z,17Z)-OH(12)/i-17:0); PA(20:5(5Z,8Z,10E,14Z,17Z)-OH(12)/i-18:0); PA(20:5(5Z,8Z,10E,14Z,17Z)-OH(12)/i-19:0); PA(20:5(5Z,8Z,10E,14Z,17Z)-OH(12)/i-20:0); PA(20:5(5Z,8Z,10E,14Z,17Z)-OH(12)/i-21:0); PA(20:5(5Z,8Z,10E,14Z,17Z)-OH(12)/i-22:0); PA(20:5(5Z,8Z,10E,14Z,17Z)-OH(12)/i-24:0)